One subsystem of I48 (AGStecher/OMM12-Resource), a genome-scale metabolic model of Bacteroides caecimuris: 9 reactions and 3 genes.

reaction | equation | compartment | EC | gene rule | PMID
ATP:D-glucose 6-phosphotransferase | D-Glucose + ATP => H+ + ADP + D-glucose-6-phosphate | cytosol | 2.7.1.1, 2.7.1.2 | QQR16278_1 | -
D-glucose-6-phosphate aldose-ketose-isomerase | D-glucose-6-phosphate <=> D-fructose-6-phosphate | cytosol | 5.3.1.9 | QQR16596_1 | -
L-glutamine:D-fructose-6-phosphate isomerase (deaminating) | L-Glutamine + D-fructose-6-phosphate <=> L-Glutamate + D-Glucosamine phosphate | cytosol | 2.6.1.16, 5.3.1.19 | QQR17238_1 | -
L-glutamine:D-fructose-6-phosphate isomerase (deaminating) | L-Glutamine + 6-O-phosphonato-beta-D-fructofuranose <=> L-Glutamate + D-Glucosamine phosphate | cytosol | 2.6.1.16, 5.3.1.19 | QQR17238_1 | -
beta-D-Glucose 6-phosphate ketol-isomerase | beta-D-Glucose 6-phosphate <=> D-fructose-6-phosphate | cytosol | 5.3.1.9 | QQR16596_1 | -
alpha-D-Glucose 6-phosphate ketol-isomerase | D-glucose-6-phosphate <=> beta-D-Glucose 6-phosphate | cytosol | 5.3.1.9 | QQR16596_1 | -
ATP:beta-D-glucose 6-phosphotransferase | beta-D-Glucose + ATP => H+ + ADP + beta-D-Glucose 6-phosphate | cytosol | 2.7.1.1, 2.7.1.2 | QQR16278_1 | -
ATP:alpha-D-glucose 6-phosphotransferase | ATP + ALPHA-D-GLUCOSE => H+ + ADP + 6-O-phosphonato-alpha-D-glucopyranose | cytosol | 2.7.1.1, 2.7.1.2 | QQR16278_1 | -
alpha-D-Glucose 6-phosphate ketol-isomerase | 6-O-phosphonato-alpha-D-glucopyranose <=> 6-O-phosphonato-beta-D-fructofuranose | cytosol | 5.3.1.9 | QQR16596_1 | -

Genes: QQR16278_1, QQR17238_1, QQR16596_1

Subsystem: UDP-N-acetyl-D-glucosamine biosynthesis II